One subsystem of SRR9275227.asm1 (Gibbons-Lab/2021_microbiome_course_data), a genome-scale metabolic model of an organism or community that the file does not name: 14 reactions and 12 genes.
The model file names no subsystems; reactions are grouped by the subsystem or pathway that their identifiers have in BiGG, VMH, KEGG or MetaCyc, so a group may be only a fragment of its pathway.

reaction | equation | compartment | EC | gene rule | PMID
Sedoheptulose 1,7-bisphosphate D-glyceraldehyde-3-phosphate-lyase | Sedoheptulose 1,7-bisphosphate <-> Dihydroxyacetone phosphate + D-Erythrose 4-phosphate | cytosol | 4.1.2.13 | k141_41_75 | -
Transaldolase | Glyceraldehyde 3-phosphate + Sedoheptulose 7-phosphate <-> D-Erythrose 4-phosphate + D-Fructose 6-phosphate | cytosol | 2.2.1.2 | k141_59_47 | -
Transketolase | D-Erythrose 4-phosphate + D-Xylulose 5-phosphate <-> D-Fructose 6-phosphate + Glyceraldehyde 3-phosphate | cytosol | 2.2.1.1 | k141_59_46 | -
Transketolase | Alpha-D-Ribose 5-phosphate + D-Xylulose 5-phosphate <-> Glyceraldehyde 3-phosphate + Sedoheptulose 7-phosphate | cytosol | 2.2.1.1 | k141_59_46 | -
Glucose 6-phosphate dehydrogenase | D-Glucose 6-phosphate + Nicotinamide adenine dinucleotide phosphate <-> 6-phospho-D-glucono-1,5-lactone + H+ + Nicotinamide adenine dinucleotide phosphate - reduced | cytosol | 1.1.1.363, 1.1.1.49 | k141_19_99 | -
6-phosphogluconolactonase | 6-phospho-D-glucono-1,5-lactone + H2O -> 6-Phospho-D-gluconate + H+ | cytosol | 3.1.1.31 | k141_19_101 or k141_19_99 or k141_48_158 | -
6-phosphogluconate dehydratase | 6-Phospho-D-gluconate -> 2-Dehydro-3-deoxy-D-gluconate 6-phosphate + H2O | cytosol | 4.2.1.12 | k141_2_6 | -
2-dehydro-3-deoxy-phosphogluconate aldolase | 2-Dehydro-3-deoxy-D-gluconate 6-phosphate -> Glyceraldehyde 3-phosphate + Pyruvate | cytosol | 4.1.2.14, 4.1.2.55 | - | -
Phosphogluconate dehydrogenase | 6-Phospho-D-gluconate + Nicotinamide adenine dinucleotide phosphate -> CO2 + Nicotinamide adenine dinucleotide phosphate - reduced + D-Ribulose 5-phosphate | cytosol | 1.1.1.351, 1.1.1.44 | k141_19_102 | -
Ribulose 5-phosphate 3-epimerase | D-Ribulose 5-phosphate <-> D-Xylulose 5-phosphate | cytosol | 5.1.3.1 | k141_30_14 | -
Phosphoketolase (xylulose-5-phosphate utilizing) | Phosphate + D-Xylulose 5-phosphate -> Acetyl phosphate + Glyceraldehyde 3-phosphate + H2O | cytosol | - | k141_0_21 | -
Ribose-5-phosphate isomerase | Alpha-D-Ribose 5-phosphate <-> D-Ribulose 5-phosphate | cytosol | 5.3.1.6 | k141_72_103 | -
Glucose 6 phosphate isomerase | D-Glucose 6-phosphate <-> Beta D glucose 6 phosphate | cytosol | 5.1.3.15, 5.3.1.9 | k141_73_28 | -
Beta-D-Glucose-6-phosphate NADP+ 1-oxoreductase | Beta D glucose 6 phosphate + Nicotinamide adenine dinucleotide phosphate -> 6-phospho-D-glucono-1,5-lactone + H+ + Nicotinamide adenine dinucleotide phosphate - reduced | cytosol | 1.1.1.363, 1.1.1.49 | k141_19_99 | -

Genes: k141_2_6, k141_41_75, k141_19_99, k141_73_28, k141_19_102, k141_19_101, k141_48_158, k141_0_21, k141_30_14, k141_72_103, k141_59_47, k141_59_46

Subsystem: Pentose phosphate pathway